KBase model GCF_000212675.2: Nitrogen metabolism
Organism: Desulfocurvibacter africanus subsp. africanus str. Walvis Bay
6 reactions and 7 genes.
The model file names no subsystems; reactions are grouped by the subsystem or pathway that their identifiers have in BiGG, VMH, KEGG or MetaCyc, so a group may be only a fragment of its pathway.

- H+ + H2CO3 <-> H2O + CO2 in the cytosol. carbonate hydro-lyase (carbon-dioxide-forming) (EC 4.2.1.1), encoded by DESAF_RS05915.
- 2 H2O + NH3 + 6 Cytochrome c3+ <-> 8 H+ + Nitrite + 6 Cytochrome c2+ in the cytosol. ammonia:ferricytochrome-c oxidoreductase (EC 1.7.2.2), encoded by DESAF_RS05240.
- 3 NADH + 5 H+ + Nitrite -> 2 H2O + 3 NAD + NH3 in the cytosol. ammonium-hydroxide:NADP+ oxidoreductase (EC 1.6.6.-, 1.7.1.15, 1.7.1.4), encoded by DESAF_RS15390 or DESAF_RS15385.
- 3 NADPH + 5 H+ + Nitrite -> 2 H2O + 3 NADP + NH3 in the cytosol. Nitrite reductase (NAD(P)H) (EC 1.7.1.4), encoded by DESAF_RS15390 or DESAF_RS15385.
- 8 H+ + Nitrite + 6 Reducedferredoxin -> 2 H2O + NH3 + 6 Oxidizedferredoxin in the cytosol. Ammonia:ferredoxin oxidoreductase (EC 1.7.7.1), no gene assigned.
- 16 H2O + 16 ATP + N2 + 8 Reducedferredoxin <-> 16 ADP + 16 Phosphate + 2 NH3 + 6 H+ + 8 Oxidizedferredoxin + H2 in the cytosol. reduced ferredoxin:dinitrogen oxidoreductase (ATP-hydrolysing) (EC 1.18.6.1), encoded by DESAF_RS03840 or DESAF_RS03845 or DESAF_RS03825.